# Toluene degradation - Paraburkholderia sp. 22B1P
KEGG pathway pazz00623
Organism: Paraburkholderia sp. 22B1P (Prokaryotes > Bacteria > Betaproteobacteria > Paraburkholderia)
Derived from the reference map by orthology, which does not show that the pathway is active here.
Only part of this genome's gene assignments is listed here.
Class: Metabolism > Xenobiotics biodegradation and metabolism

Reactions
  3-Cresol => 2,3-Dihydroxytoluene. 3-Cresol + Oxygen + NADPH + H+ <=> 2,3-Dihydroxytoluene + NADP+ + H2O (R03566, EC 1.14.13.7). Catalysed by phenol 2-monooxygenase (NADPH): PBP221_45080.
  4-Methylcatechol => 3-Methyl-cis,cis-hexadienedioate. 4-Methylcatechol + Oxygen <=> 3-Methyl-cis,cis-hexadienedioate (R05299, EC 1.13.11.1). Catalysed by catechol 1,2-dioxygenase: catA (PBP221_55940).
  3-Methyl-cis,cis-hexadienedioate => 4-Methylmuconolactone. 4-Methylmuconolactone <=> 3-Methyl-cis,cis-hexadienedioate (R05300, EC 5.5.1.1). Catalysed by muconate cycloisomerase: PBP221_55950.
  3-Methyl-cis,cis-hexadienedioate <=> 3-Methylmuconolactone (R09229, EC 5.5.1.1). Catalysed by muconate cycloisomerase: PBP221_55950.
  3,5-Dichloro-2-methylmuconate <=> 3,5-Dichloro-2-methylmuconolactone (R09215, EC 5.5.1.7). Catalysed by chloromuconate cycloisomerase: tfdD (PBP221_13460).
  3,5-Dichloro-2-methylmuconolactone => 3-Chloro-2-methyldienelactone. 3,5-Dichloro-2-methylmuconolactone <=> 3-Chloro-2-methyldienelactone + Hydrochloric acid (R09217, EC 5.5.1.7). Catalysed by chloromuconate cycloisomerase: tfdD.
  3-Chloro-2-methyldienelactone => 3-Chloro-2-methylmaleylacetate. 3-Chloro-2-methyldienelactone + H2O <=> 3-Chloro-2-methylmaleylacetate (R09220, EC 3.1.1.45). Catalysed by carboxymethylenebutenolidase: tfdE (PBP221_13470), PBP221_36430.
  3,5-Dichloro-2-methylmuconate => 2-Chloro-5-methyl-cis-dienelactone. 3,5-Dichloro-2-methylmuconate <=> 2-Chloro-5-methyl-cis-dienelactone + Hydrochloric acid (R09221, EC 5.5.1.7). Catalysed by chloromuconate cycloisomerase: tfdD.
  2-Chloro-5-methyl-cis-dienelactone => 2-Chloro-5-methylmaleylacetate. 2-Chloro-5-methyl-cis-dienelactone + H2O <=> 2-Chloro-5-methylmaleylacetate (R09222, EC 3.1.1.45). Catalysed by carboxymethylenebutenolidase: tfdE, PBP221_36430.
  2-Chloro-5-methylmaleylacetate => 5-Methylmaleylacetate. 2-Chloro-5-methylmaleylacetate + NADH + H+ <=> 5-Methylmaleylacetate + NAD+ + Hydrochloric acid (R09223, EC 1.3.1.32). Catalysed by maleylacetate reductase: tfdF (PBP221_13480), PBP221_39860.
  5-Methylmaleylacetate => 2-Methyl-3-oxoadipate. 5-Methylmaleylacetate + NADH + H+ <=> 2-Methyl-3-oxoadipate + NAD+ (R09224, EC 1.3.1.32). Catalysed by maleylacetate reductase: tfdF, PBP221_39860.
